# Folate transport and metabolism - Ehrlichia chaffeensis Saint Vincent
KEGG pathway echv04981
Organism: Ehrlichia chaffeensis Saint Vincent (Prokaryotes > Bacteria > Alphaproteobacteria > Ehrlichia)
Genes are placed on KEGG's reference pathway by orthology. The organism may not use every step.
Class: Organismal Systems > Digestive system

Genes:
* ECHSTV_0572: 5-formyltetrahydrofolate cyclo-ligase [K01934; EC 6.3.3.2]
* ECHSTV_0787: serine hydroxymethyltransferase family protein [K00600; EC 2.1.2.1]
